One subsystem of TBepimetabat3475Balanced (celawson87/reverseEcology), a genome-scale metabolic model of an organism or community that the file does not name: 3 reactions and 1 gene.

1. Geranylgeranyl-diphosphate:geranylgeranyl-diphosphate, EC 2.5.1.32
   2 Geranylgeranyl diphosphate => PPi + Prephytoene diphosphate  (cytoplasm)
   Genes: kb|g.236063.CDS.810

2. prephytoene diphosphate:geranylgeranyl-diphosphate, EC 2.5.1.32
   Prephytoene diphosphate => Phytoene + PPi  (cytoplasm)
   Genes: kb|g.236063.CDS.810

3. prephytoene diphosphate:geranylgeranyl-diphosphate, EC 2.5.1.32
   Prephytoene diphosphate => PPi + 15-cis-Phytoene  (cytoplasm)
   Genes: kb|g.236063.CDS.810

Subsystem: Proteorhodopsin|Carotenoids